gluconeogenesis I in Diaphorobacter nitroreducens
Subsystem of Diaphorobacter-nitroreducens (paromita98/RECONSTRUCTION-OF-GENOME-SCALE-METABOLIC-MODEL), a genome-scale metabolic model of Diaphorobacter nitroreducens. It holds 23 reactions and 14 genes.

- NAD + L-Malate -> CO2 + Pyruvate + NADH in the cytosol. (S)-malate:NAD+ oxidoreductase (decarboxylating) (EC 1.1.1.38), encoded by NZ_CP016278_1_2110052_2111218 or NZ_CP016278_1_3286089_3284923.
- H2O + Pyruvate + ATP -> Phosphate + 3 H+ + AMP + Phosphoenolpyruvate in the cytosol. ATP:pyruvate,water phosphotransferase (EC 2.7.9.2), encoded by NZ_CP016278_1_414253_416619.
- ATP + Oxaloacetate <-> CO2 + ADP + Phosphoenolpyruvate in the cytosol. ATP:oxaloacetate carboxy-lyase (transphosphorylating;phosphoenolpyruvate-forming) (EC 4.1.1.49), no gene assigned.
- 2-Phospho-D-glycerate <-> H2O + Phosphoenolpyruvate in the cytosol. 2-phospho-D-glycerate hydro-lyase (phosphoenolpyruvate-forming) (EC 4.2.1.11), encoded by NZ_CP016278_1_2245421_2246704.
- NADP + L-Malate -> CO2 + Pyruvate + NADPH in the cytosol. (S)-Malate:NADP+ oxidoreductase(oxaloacetate-decarboxylating) (EC 1.1.1.40), encoded by NZ_CP016278_1_2110031_2111212 or NZ_CP016278_1_3286131_3284926.
- NAD + L-Malate <-> H+ + NADH + Oxaloacetate in the cytosol. (S)-malate:NAD+ oxidoreductase (EC 1.1.1.37), encoded by NZ_CP016278_1_504372_505355.
- H+ + Oxaloacetate -> CO2 + Pyruvate in the cytosol. oxaloacetate carboxy-lyase (pyruvate-forming) (EC 1.1.1.40), encoded by NZ_CP016278_1_2110031_2111212 or NZ_CP016278_1_3286131_3284926 or NZ_CP016278_1_924319_924930.
- H2O + D-fructose-1,6-bisphosphate -> Phosphate + D-fructose-6-phosphate in the cytosol. D-Fructose-1,6-bisphosphate 1-phosphohydrolase (EC 3.1.3.11), encoded by NZ_CP016278_1_537228_536221.
- D-glucose-6-phosphate <-> D-fructose-6-phosphate in the cytosol. D-glucose-6-phosphate aldose-ketose-isomerase (EC 5.3.1.9), encoded by NZ_CP016278_1_2470790_2469285.
- beta-D-Glucose 6-phosphate <-> D-fructose-6-phosphate in the cytosol. beta-D-Glucose 6-phosphate ketol-isomerase (EC 5.3.1.9), encoded by NZ_CP016278_1_2470790_2469285.
- D-fructose-1,6-bisphosphate <-> Glycerone-phosphate + Glyceraldehyde3-phosphate in the cytosol. D-fructose-1,6-bisphosphate D-glyceraldehyde-3-phosphate-lyase (glycerone-phosphate-forming) (EC 4.1.2.13, 4.1.2.7), no gene assigned.
- Glyceraldehyde3-phosphate <-> Glycerone-phosphate in the cytosol. D-glyceraldehyde-3-phosphate aldose-ketose-isomerase (EC 5.3.1.1), encoded by NZ_CP016278_1_2285973_2285239.
- Sedoheptulose 1,7-bisphosphate <-> Glycerone-phosphate + D-Erythrose4-phosphate in the cytosol. Sedoheptulose 1,7-bisphosphate D-glyceraldehyde-3-phosphate-lyase (EC 4.1.2.13, 4.1.2.7), no gene assigned.
- D-fructose-1-phosphate <-> Glycerone-phosphate + D-Glyceraldehyde in the cytosol. D-Fructose 1-phosphate D-glyceraldehyde-3-phosphate-lyase (EC 4.1.2.13, 4.1.2.7), no gene assigned.
- 1,6-di-O-phosphonato-beta-D-fructofuranose <-> Glycerone-phosphate + Glyceraldehyde3-phosphate in the cytosol. beta-D-fructose-1,6-bisphosphate D-glyceraldehyde-3-phosphate-lyase (glycerone-phosphate-forming) (EC 4.1.2.13, 4.1.2.7), no gene assigned.
- Phosphate + NAD + Glyceraldehyde3-phosphate <-> H+ + NADH + 1,3-Bisphospho-D-glycerate in the cytosol. D-Glyceraldehyde-3-phosphate:NAD+ oxidoreductase(phosphorylating) (EC 1.2.1.12), encoded by NZ_CP016278_1_3494476_3493493.
- ATP + 3-Phosphoglycerate <-> ADP + 1,3-Bisphospho-D-glycerate in the cytosol. ATP:3-phospho-D-glycerate 1-phosphotransferase (EC 2.7.2.3), encoded by NZ_CP016278_1_3358755_3357568.
- 2-Phospho-D-glycerate <-> 3-Phosphoglycerate in the cytosol. 2-Phospho-D-glycerate 2,3-phosphomutase (EC 5.4.2.11, 3.1.3.13), encoded by NZ_CP016278_1_3973718_3973029.
- D-glucose-6-phosphate <-> beta-D-Glucose 6-phosphate in the cytosol. alpha-D-Glucose 6-phosphate ketol-isomerase (EC 5.3.1.9), encoded by NZ_CP016278_1_2470790_2469285.
- 3-Phospho-D-erythronate <-> H2O + Phosphoenol-4-deoxy-3-tetrulosonate in the cytosol. 3-Phospho-D-erythronate hydro-lyase (EC 4.2.1.11), encoded by NZ_CP016278_1_2245421_2246704.
- 6-O-phosphonato-alpha-D-glucopyranose <-> 6-O-phosphonato-beta-D-fructofuranose in the cytosol. alpha-D-Glucose 6-phosphate ketol-isomerase (EC 5.3.1.9), encoded by NZ_CP016278_1_2470790_2469285.
- H2O + 1,6-di-O-phosphonato-beta-D-fructofuranose -> Phosphate + 6-O-phosphonato-beta-D-fructofuranose in the cytosol. beta-D-Fructose 1,6-bisphosphate 1-phosphohydrolase (EC 3.1.3.11), encoded by NZ_CP016278_1_537228_536221.
- H2O + 1,6-di-O-phosphonato-beta-D-fructofuranose -> Phosphate + D-fructose-6-phosphate in the cytosol. Fructose-bisphosphatase (EC 3.1.3.11), encoded by NZ_CP016278_1_537228_536221.